# Cardiolipin Biosynthesis CL(10:0/18:2(9Z,11Z)/18:2(9Z,11Z)/20:0) (SMP0178746)

Organism: Homo sapiens
Category: Metabolic

## Summary
Cardiolipin (CL) is an important component of the inner mitochondrial membrane where it constitutes about 20% of the total lipid composition. It is essential for the optimal function of numerous enzymes that are involved in mitochondrial energy metabolism (Wikipedia). Cardiolipin biosynthesis occurs mainly in the mitochondria, but there also exists an alternative synthesis route for CDP-diacylglycerol that takes place in the endoplasmic reticulum. This second route may supplement this pathway. All membrane-localized enzymes are coloured dark green in the image. First, dihydroxyacetone phosphate (or glycerone phosphate) from glycolysis is used by the cytosolic enzyme glycerol-3-phosphate dehydrogenase [NAD(+)] to synthesize sn-glycerol 3-phosphate. Second, the mitochondrial outer membrane enzyme glycerol-3-phosphate acyltransferase esterifies an acyl-group to the sn-1 position of sn-glycerol 3-phosphate to form 1-acyl-sn-glycerol 3-phosphate (lysophosphatidic acid or LPA). Third, the enzyme 1-acyl-sn-glycerol-3-phosphate acyltransferase converts LPA into phosphatidic acid (PA or 1,2-diacyl-sn-glycerol 3-phosphate) by esterifying an acyl-group to the sn-2 position of the glycerol backbone. PA is then transferred to the inner mitochondrial membrane to continue cardiolipin synthesis. Fourth, magnesium-dependent phosphatidate cytidylyltransferase catalyzes the conversion of PA into CDP-diacylglycerol. Fifth, CDP-diacylglycerol--glycerol-3-phosphate 3-phosphatidyltransferase synthesizes phosphatidylglycerophosphate (PGP). Sixth, phosphatidylglycerophosphatase and protein-tyrosine phosphatase dephosphorylates PGP to form phosphatidylglycerol (PG). Last, cardiolipin synthase catalyzes the synthesis of cardiolipin by transferring a phosphatidyl group from a second CDP-diacylglycerol to PG. It requires a divalent metal cation cofactor.

## References
PMID 16678169, PMID 21173190, PMID 22409430, PMID 16460752, PMID 24549054, PMID 7772607, PMID 14702039, PMID 17974005